Terpenoid backbone biosynthesis in Borrelia burgdorferi (strain ZS7)
Subsystem of Path2Models BMID000000141598, a genome-scale metabolic model of Borrelia burgdorferi (strain ZS7). It holds 10 reactions and 9 genes.
The model assigns no subsystems; reactions are grouped by the KEGG pathway of their KEGG reaction, so a group may be only a fragment of its pathway. Arrows are two-way because the pipeline did not curate directions.

reaction | equation | compartment | EC | gene rule | PMID
acetyl-CoA:acetoacetyl-CoA C-acetyltransferase (thioester-hydrolysing, carboxymethyl-forming) | H(+) + CoA + (3S)-3-hydroxy-3-methylglutaryl-CoA(5-) <=> acetoacetyl-CoA(4-) + H2O + acetyl-CoA(4-) | intracellular | 2.3.3.10, 4.1.3.5 | BbuZS7_0703 | -
Acetyl-CoA:acetyl-CoA C-acetyltransferase | CoA + acetoacetyl-CoA(4-) <=> 2 acetyl-CoA(4-) | intracellular | 2.3.1.16, 2.3.1.9 | BbuZS7_0109 | -
(R)-Mevalonate:NAD+ oxidoreductase (CoA-acetylating) | 2 H(+) + 2 NADH(2-) + (3S)-3-hydroxy-3-methylglutaryl-CoA(5-) <=> CoA + (R)-mevalonate + 2 NAD(+) | intracellular | 1.1.1.88 | BbuZS7_0705 | -
ATP:(R)-mevalonate 5-phosphotransferase | H(+) + (R)-5-phosphonatomevalonate(3-) + ADP <=> ATP + (R)-mevalonate | intracellular | 2.7.1.36 | BbuZS7_0708 | -
(R)-Mevalonate:NADP+ oxidoreductase (CoA acylating) | 2 H(+) + (3S)-3-hydroxy-3-methylglutaryl-CoA(5-) + 2 NADPH <=> CoA + (R)-mevalonate + 2 NADP(+) | intracellular | 1.1.1.34 | BbuZS7_0705 | -
Isopentenyl-diphosphate delta3-delta2-isomerase | Dimethylallyl diphosphate <=> Isopentenyl diphosphate | intracellular | 5.3.3.2 | BbuZS7_0704 | -
ATP:(R)-5-diphosphomevalonate carboxy-lyase (adding ATP; isopentenyl-diphosphate-forming) | H(+) + CO(2) + ADP + Isopentenyl diphosphate + phosphate <=> ATP + (R)-Mevalonate-5-diphosphate | intracellular | 4.1.1.33 | BbuZS7_0706 | -
ATP:(R)-5-phosphomevalonate phosphotransferase | (R)-Mevalonate-5-diphosphate + ADP <=> H(+) + ATP + (R)-5-phosphonatomevalonate(3-) | intracellular | 2.7.4.2 | BbuZS7_0707 | -
(2E,6E)-farnesyl-diphosphate:isopentenyl-diphosphate cistransferase (adding 8 isopentenyl units) | Farnesyl diphosphate + 8 Isopentenyl diphosphate <=> 8 diphosphate(3-) + Undecaprenyl diphosphate | intracellular | 2.5.1.31 | BbuZS7_0120 | -
(2E,6E)-farnesyl-diphosphate:isopentenyl-diphosphate farnesyltranstransferase (adding 5 isopentenyl units) | Farnesyl diphosphate + 5 Isopentenyl diphosphate <=> 5 diphosphate(3-) + all-trans-Octaprenyl diphosphate | intracellular | 2.5.1.90 | BbuZS7_0319 | -

Genes: BbuZS7_0109, BbuZS7_0703, BbuZS7_0708, BbuZS7_0705, BbuZS7_0704, BbuZS7_0706, BbuZS7_0707, BbuZS7_0120, BbuZS7_0319